One subsystem of AGORA2 Streptococcus oralis SK610, a genome-scale metabolic model of Streptococcus oralis SK610, version 2.01: 6 reactions and 10 genes.

1. Ferroxidase, EC 1.16.3.1
   4 Fe2+ + 4 H+ + O2 -> 4 Fe3+ + 2 H2O  (cytosol)
   Genes: HMPREF1115_RS08765

2. GTP diphosphokinase, EC 2.7.6.5
   ATP + GTP -> AMP + Guanosine 3-diphosphate 5-triphosphate + H+  (cytosol)
   Genes: HMPREF1115_RS10770 or (WP_001123776.1 or WP_000151556.1 or HMPREF1115_RS05100)

3. 5-Nucleotidase (dTMP), EC 3.1.3.35, 3.1.3.5, 3.1.3.89
   H2O + NMN -> phosphate + N-Ribosylnicotinamide  (cytosol)
   Genes: HMPREF1115_RS04635

4. Riboflavin Kinase, EC 2.7.1.26
   ATP + Riboflavin -> ADP + FMN + H+  (cytosol)
   Genes: 1095741.3.609_17_19.peg

5. FMN Adenylyltransferase, EC 2.7.7.2
   ATP + FMN + H+ -> FAD + Diphosphate  (cytosol)
   Genes: 1095741.3.609_17_19.peg

6. FMN reductase, EC 1.5.1.29
   FMN + H+ + NADH -> Reduced FMN + NAD+  (cytosol)
   Genes: WP_000673672.1 or WP_000915935.1 or WP_000039638.1

Genes: HMPREF1115_RS08765, 1095741.3.609_17_19.peg, WP_000673672.1, WP_000915935.1, WP_000039638.1, HMPREF1115_RS10770, WP_001123776.1, WP_000151556.1, HMPREF1115_RS05100, HMPREF1115_RS04635

Subsystem: Vitamin B2 metabolism